Parvimonas micra ATCC 33270 (cgj-tang/MAMBO_MCMC_run): genome-scale metabolic model of Parvimonas micra ATCC 33270
File Parvimonas_0.xml in the GitHub repository cgj-tang/MAMBO_MCMC_run.

The model has 725 reactions, 721 metabolites and 374 genes. Metabolites by compartment: cytosol 635, extracellular 86.
The model file names no subsystems; reactions are grouped by the subsystem or pathway that their identifiers have in BiGG, VMH, KEGG or MetaCyc, so a group may be only a fragment of its pathway.

Subsystems (reactions, genes):
- Glycerophospholipid metabolism: 122, 12
- Exchange and demand reactions: 86, 0
- Fatty acid synthesis: 60, 6
- Transport, extracellular: 52, 24
- Nucleotide Salvage Pathway: 49, 21
- Cell Envelope Biosynthesis: 37, 17
- Transport: 36, 38
- Cofactor and Prosthetic Group Biosynthesis: 30, 27
- Purine and Pyrimidine Biosynthesis: 21, 24
- Peptide metabolism: 15, 4
- Nucleotide interconversion: 14, 5
- Glycolysis / Gluconeogenesis: 13, 16
- Alternate Carbon Metabolism: 12, 11
- Pyrimidine synthesis: 12, 2
- Reactions with no subsystem: 10, 10
- Folate Metabolism: 10, 8
- Arginine and proline metabolism: 9, 8
- Pentose phosphate pathway: 9, 8
- Pyruvate metabolism: 7, 9
- Purine catabolism: 5, 3
- Alanine and Aspartate Metabolism: 5, 5
- Exchange/demand reaction: 5, 105
- Glycine and Serine Metabolism: 5, 5
- Methionine and cysteine metabolism: 4, 3
- Cell wall biosynthesis: 4, 6
- Terpenoid backbone biosynthesis: 4, 1
- Glutamate metabolism: 4, 3
- Lysine metabolism: 3, 0
- Membrane Lipid Metabolism: 3, 3
- Nucleotide Metabolism: 3, 3
- Methionine Metabolism: 3, 2
- Threonine and Lysine Metabolism: 3, 2
- Oxidative Phosphorylation: 3, 1
- NAD Metabolism: 3, 1
- Fatty Acid Degradation: 2, 1
- Stickland Reaction: 2, 0
- Cysteine Metabolism: 2, 4
- Biotin metabolism: 2, 3
- Nitrogen metabolism: 2, 0
- Pyrimidine metabolism: 2, 2
- Purine synthesis: 2, 3
- Purine metabolism: 2, 0
- Histidine metabolism: 2, 2
- Anaplerotic Reactions: 2, 1
- Valine, leucine, and isoleucine metabolism: 2, 1
- Peptidoglycan Metabolism: 2, 2
- Gluconeogenesis: 2, 1
- Tyrosine, Tryptophan, and Phenylalanine Metabolism: 2, 1
- beta-Alanine metabolism: 1, 1
- Lipids: 1, 1
- Butanoate metabolism: 1, 4
- Peptidoglycan biosynthesis: 1, 1
- Vitamin B6 metabolism: 1, 0
- Lysine biosynthesis: 1, 2
- Folate biosynthesis: 1, 1
- Cholesterol metabolism: 1, 1
- Citric Acid Cycle: 1, 1
- Galactose metabolism: 1, 1
- Glycine, serine and threonine metabolism: 1, 2
- One carbon pool by folate: 1, 2
- Putative Transporters: 1, 1
- Glyoxylate and dicarboxylate metabolism: 1, 1
- Alternate Carbon and Nitrogen source, Dipeptide Metabolism: 1, 4
- Teichoic acid biosynthesis: 1, 1
- Glycine, serine, alanine, and threonine metabolism: 1, 1
- Amino acids and related molecules: 1, 1
- ATP-driven transport: 1, 0
- Oxidoreduction of electron transfer metabolites: 1, 1
- Nucleotides and nucleic acids: 1, 1
- Nicotinate and nicotinamide metabolism: 1, 1
- ORN transport: 1, 0
- Amino Acid Metabolism: 1, 1
- Central Metabolism: 1, 1
- CoA Biosynthesis: 1, 1
- COA SYNTHESIS: 1, 1
- Pentose and glucuronate interconversions: 1, 1
- LIPOATE METABOLISM: 1, 2
- Selenoamino acid metabolism: 1, 1
- ROS Detoxification: 1, 1
- Thiamine metabolism: 1, 1
- Sulfur metabolism: 1, 1
- Aminosugars metabolism: 1, 1
- Aminosugar metabolism: 1, 1
- Pyrimidine catabolism: 1, 1

Biomass reaction biomass0: 0.0078094 acyl carrier protein + 0.092476 Peptidoglycan polymer (n subunits) + 0.50006 L-alanine + 0.0078094 S-Adenosyl-L-methionine + 0.28827 L-argininium(1+) + 0.23468 L-asparagine + 0.23468 L-aspartate(1-) + 40.1701 ATP + 0.0078094 calcium(2+) + 0.0078094 Chloride + 0.0078094 Coenzyme A + 0.0078094 Co2+ + 0.12988 CTP + 0.0078094 Cu2+ + 0.08898 L-cysteine + 0.011747 dATP + 0.011747 dCTP + 0.011747 dGTP + DNA replication + 0.011747 dTTP + 0.0078094 Flavin adenine dinucleotide oxidized + 0.0078094 Fe2+ + 0.0078094 Fe3+ + 0.25601 L-glutamine + 0.25601 L-glutamate(1-) + 0.5958 Glycine + 0.2091 GTP + 34.7965 Water + 0.092623 L-histidine + 0.28255 L-isoleucine + 0.0078094 potassium + 0.43866 L-leucine + 0.33355 L-lysinium(1+) + 0.14934 L-methionine + 0.0078094 magnesium + 0.0078094 Mn2+ + 0.0078094 Nicotinamide adenine dinucleotide + 0.0078094 Nicotinamide adenine dinucleotide phosphate + 0.18056 L-phenylalanine + 0.21543 L-proline + Protein biosynthesis + 0.0078094 Pyridoxal 5'-phosphate + 0.0078094 Riboflavin + RNA transcription + 0.2097 L-serine + 0.0078094 sulfate + 0.24665 L-threonine + 0.055157 L-tryptophan + 0.13425 L-tyrosine + 0.092476 Undecaprenyl diphosphate + 0.14027 UTP + 0.4116 L-valine + 0.0078094 Zinc => 0.092476 Peptidoglycan polymer (n-1 subunits) + 40 ADP + 0.0078094 apoprotein + Produced biomass + 40 proton + 39.9922 hydrogenphosphate + 0.6024 Diphosphate